tRNA metabolism in Saccharomyces cerevisiae S288C
Subsystem of The Consensus Genome-Scale Metabolic Model of Yeast (hongzhonglu/digital_cell_course), a genome-scale metabolic model of Saccharomyces cerevisiae S288C. It holds 29 reactions and 29 genes.

- ATP + L-arginine + tRNA(Arg) → AMP + Arg-tRNA(Arg) + diphosphate in the cytoplasm. arginyl-tRNA synthetase (EC 6.1.1.19), encoded by YDR341C.
- ATP + L-asparagine + tRNA(Asn) → AMP + Asn-tRNA(Asn) + diphosphate in the cytoplasm. Asparaginyl-tRNA synthetase (EC 6.1.1.22), encoded by DED81 [YHR019C]. PMID 9605503.
- ATP + L-aspartate + tRNA(Asp) → AMP + Asp-tRNA(Asp) + diphosphate in the cytoplasm. Aspartyl-tRNA synthetase (EC 6.1.1.12), encoded by DPS1 [YLL018C]. PMID 3902099.
- ATP + L-aspartate + tRNA(Asp) → AMP + Asp-tRNA(Asp) + diphosphate in the mitochondrion. Aspartyl-tRNA synthetase (EC 6.1.1.12), encoded by MSD1 [YPL104W]. PMID 2668951.
- ATP + L-cysteine + tRNA(Cys) → AMP + Cys-tRNA(Cys) + diphosphate in the cytoplasm. cysteinyl-tRNA synthetase (EC 6.1.1.16), encoded by CRS1 [YNL247W]. PMID 9523015.
- ATP + L-glutamine + tRNA(Gln) → AMP + diphosphate + Gln-tRNA(Gln) in the cytoplasm. glutaminyl-tRNA synthetase (EC 6.1.1.18), encoded by GLN4 [YOR168W]. PMID 2991203.
- ATP + L-glutamate + tRNA(Glu) → AMP + diphosphate + Glu-tRNA(Glu) in the cytoplasm. glutamyl-tRNA synthetase (EC 6.1.1.17), encoded by GUS1 [YGL245W].
- ATP + L-histidine + tRNA(His) → AMP + diphosphate + His-tRNA(His) in the cytoplasm. histidyl-tRNA synthetase (EC 6.1.1.21), encoded by HTS1 [YPR033C]. PMID 1459448.
- ATP + L-histidine + tRNA(His) → AMP + diphosphate + His-tRNA(His) in the mitochondrion. histidyl-tRNA synthetase (EC 6.1.1.21), encoded by HTS1 [YPR033C]. PMID 1459448.
- ATP + L-isoleucine + tRNA(Ile) → AMP + diphosphate + Ile-tRNA(Ile) in the cytoplasm. isoleucyl-tRNA synthetase (EC 6.1.1.5), encoded by ILS1 [YBL076C]. PMID 7619074.
- ATP + L-leucine + tRNA(Leu) → AMP + diphosphate + Leu-tRNA(Leu) in the cytoplasm. leucyl-tRNA synthetase (EC 6.1.1.4), encoded by CDC60 [YPL160W]. PMID 9742237.
- ATP + L-lysine + tRNA(Lys) → AMP + diphosphate + Lys-tRNA(Lys) in the cytoplasm. lysyl-tRNA synthetase (EC 6.1.1.6), encoded by KRS1 [YDR037W]. PMID 2903861.
- 10-formyl-THF + Met-tRNA(Met) → fMet-tRNA(fMet) + H+ + THF in the mitochondrion. methionyl-tRNA formyltransferase (EC 2.1.2.9), encoded by FMT1 [YBL013W]. alternative MetaNetX ID MNXR124973 (PR #220)
- ATP + L-methionine + tRNA(Met) → AMP + diphosphate + Met-tRNA(Met) in the cytoplasm. methionyl-tRNA synthetase (EC 6.1.1.10), encoded by MES1 [YGR264C]. PMID 6304034.
- ATP + L-phenylalanine + tRNA(Phe) → AMP + diphosphate + Phe-tRNA(Phe) in the cytoplasm. phenylalanyl-tRNA synthetase (EC 6.1.1.20), encoded by FRS2 [YFL022C] and FRS1 [YLR060W]. PMID 3049607.
- ATP + L-phenylalanine + tRNA(Phe) → AMP + diphosphate + Phe-tRNA(Phe) in the mitochondrion. phenylalanyl-tRNA synthetase (EC 6.1.1.20), encoded by MSF1 [YPR047W]. PMID 3029120.
- ATP + L-proline + tRNA(Pro) → AMP + diphosphate + Pro-tRNA(Pro) in the cytoplasm. prolyl-tRNA synthetase (EC 6.1.1.15), encoded by YHR020W. model.S(601,719) curated (PR #222)
- ATP + L-serine + tRNA(Ser) → AMP + diphosphate + Ser-tRNA(Ser) in the cytoplasm. seryl-tRNA synthetase (EC 6.1.1.11), encoded by SES1 [YDR023W] or DIA4 [YHR011W]. PMID 3031581.
- ATP + L-threonine + tRNA(Thr) → AMP + diphosphate + Thr-tRNA(Thr) in the cytoplasm. threonyl-tRNA synthetase (EC 6.1.1.3), encoded by THS1 [YIL078W]. PMID 2995918.
- ATP + L-threonine + tRNA(Thr) → AMP + diphosphate + Thr-tRNA(Thr) in the mitochondrion. threonyl-tRNA synthetase (EC 6.1.1.3), encoded by MST1 [YKL194C]. PMID 2999113.
- ATP + L-tryptophan + tRNA(Trp) → AMP + diphosphate + Trp-tRNA(Trp) in the cytoplasm. tryptophanyl-tRNA synthetase (EC 6.1.1.2), encoded by WRS1 [YOL097C]. PMID 9046085.
- ATP + L-valine + tRNA(Val) → AMP + diphosphate + Val-tRNA(Val) in the cytoplasm. valyl-tRNA synthetase (EC 6.1.1.9), encoded by VAS1 [YGR094W]. PMID 3294828.
- ATP + L-valine + tRNA(Val) → AMP + diphosphate + Val-tRNA(Val) in the mitochondrion. valyl-tRNA synthetase (EC 6.1.1.9), encoded by VAS1 [YGR094W]. PMID 3294828.
- ATP + H2O + L-glutamyl-tRNA(Gln) + L-glutamine → ADP + H+ + L-glutamate + phosphate + Gln-tRNA(Gln) in the mitochondrion. Glutamyl-tRNA(Gln) amidotransferase subunit B, mitochondrial (Glu-AdT subunit B) (EC 6.3.5.-) (Cytochrome c oxidase assembly factor PET112), encoded by PET112 [YBL080C]. added after new annotation (PR #142) | model.S(606,3523) curated (PR #222)
- H2O + Glycyl-tRNA(Ala) ⇌ H+ + L-glycine + tRNA(Ala) in the cytoplasm. D-aminoacyl-tRNA deacylase (DTD) (EC 3.1.1.96) (D-tyrosyl-tRNA(Tyr) deacylase) (Gly-tRNA(Ala) deacylase) (EC 3.1.1.-), encoded by DTD1 [YDL219W]. added after new annotation (PR #142) | model.S(601,3584) curated (PR #222)
- ATP + L-glycine + tRNA(Gly) → AMP + diphosphate + Gly-tRNA(Gly) in the cytoplasm. glycyl-tRNA synthetase (EC 6.1.1.14), encoded by GRS1 [YBR121C] or GRS2 [YPR081C]. PMID 10874035.
- ATP + L-alanine + tRNA(Ala) → Ala-tRNA(Ala) + AMP + diphosphate in the cytoplasm. alanyl-tRNA synthetase (EC 6.1.1.7), encoded by ALA1 [YOR335C]. PMID 7761427.
- H2O + D-tyrosyl-tRNA(Tyr) ⇌ H+ + tRNA(Tyr) + D-tyrosine in the cytoplasm. D-aminoacyl-tRNA deacylase (DTD) (EC 3.1.1.96) (D-tyrosyl-tRNA(Tyr) deacylase) (Gly-tRNA(Ala) deacylase) (EC 3.1.1.-), encoded by DTD1 [YDL219W]. added after new annotation (PR #142)
- ATP + L-tyrosine + tRNA(Tyr) → AMP + diphosphate + Tyr-tRNA(Tyr) in the cytoplasm. tyrosyl-tRNA synthetase (EC 6.1.1.1), encoded by TYS1 [YGR185C]. PMID 8509419.

Genes: ALA1, YDR341C, DED81, DPS1, MSD1, CRS1, GLN4, GUS1, GRS1, GRS2, HTS1, ILS1, CDC60, KRS1, FMT1, MES1, FRS2, FRS1, MSF1, YHR020W, SES1, DIA4, THS1, MST1, WRS1, TYS1, VAS1, PET112, DTD1